Purine and Pyrimidine Biosynthesis in an organism or community that the file does not name
Subsystem of SRR9220025.asm1 (Gibbons-Lab/2021_microbiome_course_data), a genome-scale metabolic model of an organism or community that the file does not name. It holds 29 reactions and 32 genes.
The model file names no subsystems; reactions are grouped by the subsystem or pathway that their identifiers have in BiGG, VMH, KEGG or MetaCyc, so a group may be only a fragment of its pathway.

reaction | equation | compartment | EC | gene rule | PMID
AIRC3: Phosphoribosylaminoimidazole carboxylase (mutase rxn) | 5-amino-1-(5-phospho-D-ribosyl)imidazole-4-carboxylate ⇌ 5-phosphoribosyl-5-carboxyaminoimidazole | cytosol | 5.4.99.18 | k141_28_30 or k141_28_34 | -
ASPCT: Aspartate carbamoyltransferase | L-Aspartate + Carbamoyl phosphate → N-Carbamoyl-L-aspartate + H+ + Phosphate | cytosol | 2.1.3.2 | k141_50_85 or k141_50_86 or k141_50_88 or (k141_50_85 and k141_50_86) | -
DHORTS: Dihydroorotase | (S)-Dihydroorotate + H2O ⇌ N-Carbamoyl-L-aspartate + H+ | cytosol | 3.5.2.3 | k141_10_155 or k141_50_85 or k141_50_86 | -
CTPS2: CTP synthase (glutamine) | ATP + L-Glutamine + H2O + UTP → ADP + CTP + L-Glutamate + 2 H+ + Phosphate | cytosol | 6.3.4.2 | k141_37_161 | -
DHORD2: Dihydoorotic acid dehydrogenase (quinone8) | (S)-Dihydroorotate + Ubiquinone-8 → Orotate + Ubiquinol-8 | cytosol | - | k141_50_89 or k141_50_90 or (k141_50_89 and k141_50_90) | -
ORPT: Orotate phosphoribosyltransferase | Orotidine 5'-phosphate + Diphosphate ⇌ Orotate + 5-Phospho-alpha-D-ribose 1-diphosphate | cytosol | 2.4.2.10 | k141_50_92 | -
GLUPRT: Glutamine phosphoribosyldiphosphate amidotransferase | L-Glutamine + H2O + 5-Phospho-alpha-D-ribose 1-diphosphate → L-Glutamate + Diphosphate + 5-Phospho-beta-D-ribosylamine | cytosol | 2.4.2.14 | k141_28_38 | -
PRAGSr: Phosphoribosylglycinamide synthase | ATP + Glycine + 5-Phospho-beta-D-ribosylamine ⇌ ADP + N1-(5-Phospho-D-ribosyl)glycinamide + H+ + Phosphate | cytosol | 6.3.4.13 | k141_28_42 | -
GARFT: Phosphoribosylglycinamide formyltransferase | 10-Formyltetrahydrofolate + N1-(5-Phospho-D-ribosyl)glycinamide ⇌ N2-Formyl-N1-(5-phospho-D-ribosyl)glycinamide + H+ + 5,6,7,8-Tetrahydrofolate | cytosol | 2.1.2.2 | k141_28_40 or k141_28_42 | -
PRFGS: Phosphoribosylformylglycinamidine synthase | ATP + N2-Formyl-N1-(5-phospho-D-ribosyl)glycinamide + L-Glutamine + H2O → ADP + 2-(Formamido)-N1-(5-phospho-D-ribosyl)acetamidine + L-Glutamate + 2 H+ + Phosphate | cytosol | 6.3.5.3 | k141_28_36 or k141_28_37 or (k141_28_36 and k141_28_37) | -
PRAIS: Phosphoribosylaminoimidazole synthase | ATP + 2-(Formamido)-N1-(5-phospho-D-ribosyl)acetamidine → ADP + 5-amino-1-(5-phospho-D-ribosyl)imidazole + H+ + Phosphate | cytosol | 6.3.3.1 | k141_28_39 or k141_28_42 | -
AIRC2: Phosphoribosylaminoimidazole carboxylase | 5-amino-1-(5-phospho-D-ribosyl)imidazole + ATP + Bicarbonate → 5-phosphoribosyl-5-carboxyaminoimidazole + ADP + H+ + Phosphate | cytosol | 6.3.4.18 | k141_28_30 or k141_28_31 or k141_28_34 | -
AICART: Phosphoribosylaminoimidazolecarboxamide formyltransferase | 10-Formyltetrahydrofolate + 5-Amino-1-(5-Phospho-D-ribosyl)imidazole-4-carboxamide ⇌ 5-Formamido-1-(5-phospho-D-ribosyl)imidazole-4-carboxamide + 5,6,7,8-Tetrahydrofolate | cytosol | 2.1.2.3 | k141_28_41 | -
IMPC: IMP cyclohydrolase | H2O + IMP ⇌ 5-Formamido-1-(5-phospho-D-ribosyl)imidazole-4-carboxamide | cytosol | 2.1.2.3, 3.5.4.10 | k141_28_41 | -
GART: GAR transformylase-T | ATP + Formate + N1-(5-Phospho-D-ribosyl)glycinamide → ADP + N2-Formyl-N1-(5-phospho-D-ribosyl)glycinamide + H+ + Phosphate | cytosol | 2.1.2.- | k141_28_31 or k141_28_40 | -
DHORD5: Dihydroorotic acid (menaquinone-8) | (S)-Dihydroorotate + Menaquinone 8 → Menaquinol 8 + Orotate | cytosol | - | k141_50_90 or (k141_50_89 and k141_50_90) | -
DHORDi: Dihydoorotic acid dehydrogenase  irreversible | (S)-Dihydroorotate + O2 → Hydrogen peroxide + Orotate | cytosol | 1.3.99.11 | k141_50_153 or (k141_50_89 and k141_50_90) | -
OMPDC: Orotidine-5'-phosphate decarboxylase | H+ + Orotidine 5'-phosphate → CO2 + UMP | cytosol | 4.1.1.23 | k141_50_91 or k141_50_92 | -
PRASCSi: Phosphoribosylaminoimidazolesuccinocarboxamide synthase | 5-amino-1-(5-phospho-D-ribosyl)imidazole-4-carboxylate + L-Aspartate + ATP → (S)-2-[5-Amino-1-(5-phospho-D-ribosyl)imidazole-4-carboxamido]succinate + ADP + H+ + Phosphate | cytosol | 6.3.2.6 | k141_28_34 | -
ADSL2r: Adenylosuccinate lyase | (S)-2-[5-Amino-1-(5-phospho-D-ribosyl)imidazole-4-carboxamido]succinate ⇌ 5-Amino-1-(5-Phospho-D-ribosyl)imidazole-4-carboxamide + Fumarate | cytosol | 4.3.2.2 | k141_28_32 | -
ADSL1r: Adenylsuccinate lyase | N6-(1,2-Dicarboxyethyl)-AMP ⇌ AMP + Fumarate | cytosol | 4.3.2.2 | k141_28_32 | -
DHORDfum: Fumarate dependent DHORD | (S)-Dihydroorotate + Fumarate → Orotate + Succinate | cytosol | 1.3.98.1 | k141_50_153 | -
YUMPS: YUMP synthetase | Alpha-D-Ribose 5-phosphate + Uracil ⇌ H2O + Pseudouridine 5 phosphate | cytosol | - | k141_39_38 or k141_53_47 or (k141_30_27 and k141_50_82 and k141_52_73) | -
ADSS: Adenylosuccinate synthase | L-Aspartate + GTP + IMP → N6-(1,2-Dicarboxyethyl)-AMP + GDP + 2 H+ + Phosphate | cytosol | 6.3.4.4 | k141_53_128 | -
GK2: Guanylate kinase  GMPdATP | DATP + GMP ⇌ DADP + GDP | cytosol | 2.7.4.8 | k141_14_105 or k141_50_149 | -
GMPR: GMP reductase | GMP + 2 H+ + Nicotinamide adenine dinucleotide phosphate - reduced → IMP + Nicotinamide adenine dinucleotide phosphate + Ammonium | cytosol | 1.7.1.7 | k141_28_45 | -
IMPD: IMP dehydrogenase | H2O + IMP + Nicotinamide adenine dinucleotide → H+ + Nicotinamide adenine dinucleotide - reduced + Xanthosine 5'-phosphate | cytosol | 1.1.1.205 | k141_53_157 | -
GMPS: GMP synthase | ATP + Ammonium + Xanthosine 5'-phosphate → AMP + GMP + 2 H+ + Diphosphate | cytosol | 6.3.5.2 | k141_53_109 | -
GMPS2: GMP synthase | ATP + L-Glutamine + H2O + Xanthosine 5'-phosphate → AMP + L-Glutamate + GMP + 2 H+ + Diphosphate | cytosol | 6.3.5.2 | k141_53_109 | -

Genes: k141_28_32, k141_53_128, k141_28_41, k141_28_30, k141_28_31, k141_28_34, k141_50_85, k141_50_86, k141_50_88, k141_37_161, k141_50_89, k141_50_90, k141_50_153, k141_10_155, k141_28_40, k141_28_42, k141_14_105, k141_50_149, k141_28_38, k141_28_45, k141_53_109, k141_53_157, k141_50_91, k141_50_92, k141_28_39, k141_28_36, k141_28_37, k141_39_38, k141_53_47, k141_30_27, k141_50_82, k141_52_73